Fatty Acid Degradation in Waddlia chondrophila WSU 86-1044
Subsystem of KBase model GCF_000092785.1, a genome-scale metabolic model of Waddlia chondrophila WSU 86-1044. It holds 6 reactions and 4 genes.
The model file names no subsystems; reactions are grouped by the subsystem or pathway that their identifiers have in BiGG, VMH, KEGG or MetaCyc, so a group may be only a fragment of its pathway.

- NAD + (S)-3-Hydroxybutyryl-CoA <-> NADH + H+ + Acetoacetyl-CoA in the cytosol. (S)-3-Hydroxybutanoyl-CoA:NAD+ oxidoreductase (EC 1.1.1.211, 1.1.1.35), encoded by WCW_RS06155.
- 2 Acetyl-CoA <-> CoA + Acetoacetyl-CoA in the cytosol. Acetyl-CoA:acetyl-CoA C-acetyltransferase (EC 2.3.1.9), encoded by WCW_RS06160 or WCW_RS06160.
- NADH + H+ + (2E)-Octenoyl-CoA -> NAD + Octanoyl-CoA in the cytosol. acyl-CoA dehydrogenase (octanoyl-CoA), encoded by WCW_RS06140.
- NADH + H+ + (2E)-Tetradecenoyl-CoA -> NAD + Myristoyl-CoA in the cytosol. acyl-CoA dehydrogenase (tetradecanoyl-CoA), encoded by WCW_RS06140.
- (S)-3-Hydroxybutyryl-CoA <-> (R)-3-Hydroxybutanoyl-CoA in the cytosol. (S)-3-Hydroxybutanoyl-CoA 3-epimerase (EC 5.1.2.3), encoded by WCW_RS06155.
- (S)-3-Hydroxybutyryl-CoA <-> H2O + Crotonyl-CoA in the cytosol. (S)-3-Hydroxybutanoyl-CoA hydro-lyase (EC 4.2.1.-, 4.2.1.17, 4.2.1.55), encoded by WCW_RS02175 and WCW_RS06155.

Genes: WCW_RS06155, WCW_RS06160, WCW_RS06140, WCW_RS02175